One subsystem of rk_A_aegypti (natJimenez/eukaryo_methods), a genome-scale metabolic model of an organism or community that the file does not name: 35 reactions and 81 genes.
The model file names no subsystems; reactions are grouped by the subsystem or pathway that their identifiers have in BiGG, VMH, KEGG or MetaCyc, so a group may be only a fragment of its pathway.

- H2O + 3-Fumarylpyruvate <-> Pyruvate + Fumarate in the system. 3-fumarylpyruvate fumarylhydrolase (EC 3.7.1.5, 3.7.1.20), encoded by XP_001656748.2 or XP_021706802.1 or XP_021706801.1. Included by getKEGGModelForOrganism (using HMMs)
- Fumarate + Acetoacetate <-> H2O + 4-Fumarylacetoacetate in the system. 4-fumarylacetoacetate fumarylhydrolase (EC 3.7.1.2), encoded by XP_001655800.2. Included by getKEGGModelForOrganism (using HMMs)
- 4-Maleylacetoacetate <-> 4-Fumarylacetoacetate in the system. 4-Maleylacetoacetate cis-trans-isomerase (EC 5.2.1.2), encoded by XP_021693777.1 or XP_001662086.2. Included by getKEGGModelForOrganism (using HMMs)
- Oxygen + Homogentisate <-> 4-Maleylacetoacetate in the system. Homogentisate:oxygen 1,2-oxidoreductase (decyclizing) (EC 1.13.11.5), encoded by XP_001663831.2. Included by getKEGGModelForOrganism (using HMMs)
- Hydrogen peroxide + 2,5-Dihydroxybenzoate <-> H2O + Oxygen + Gentisate aldehyde in the system. MNXR105349 (EC 1.2.3.1), encoded by XP_001662131.2 or XP_001648863.2 or XP_001654511.2 or XP_021699065.1 or XP_021699063.1 or XP_001654510.2 or XP_011493547.2 or XP_021695235.1 or XP_001654493.2 or XP_021699064.1. Included by getKEGGModelForOrganism (using HMMs)
- H2O + Oxygen + L-Adrenaline <-> Hydrogen peroxide + Methylamine + 3,4-Dihydroxymandelaldehyde in the system. 4-[(1R)-1-Hydroxy-2-(methylamino)ethyl]-1,2-benzenediol:oxygen oxidoreductase(deaminating)(flavin-containing) (EC 1.4.3.4), encoded by XP_001647961.1 or XP_021709562.1. Included by getKEGGModelForOrganism (using HMMs)
- H2O + Oxygen + L-Noradrenaline <-> Ammonia + Hydrogen peroxide + 3,4-Dihydroxymandelaldehyde in the system. 4-[(1R)-2-Amino-1-hydroxyethyl]-1,2-benzenediol:oxygen oxidoreductase(deaminating)(flavin-containing) (EC 1.4.3.4), encoded by XP_001647961.1 or XP_021709562.1. Included by getKEGGModelForOrganism (using HMMs)
- NAD+ + 3,4-Dihydroxyphenylethyleneglycol <-> NADH + H+ + 3,4-Dihydroxymandelaldehyde in the system. 3,4-dihydroxyphenylethyleneglycol:NAD+ oxidoreductase (EC 1.1.1.1), encoded by XP_021705167.1 or XP_021706998.1 or XP_021706447.1. Included by getKEGGModelForOrganism (using HMMs)
- H2O + NAD+ + 3,4-Dihydroxymandelaldehyde <-> NADH + H+ + 3,4-Dihydroxymandelate in the system. 3,4-Dihydroxymandelaldehyde:NAD+ oxidoreductase (EC 1.2.1.5), encoded by XP_021699427.1 or XP_021699431.1 or XP_021699439.1 or XP_001655925.2 or XP_021699428.1 or XP_021699426.1 or XP_021699432.1 or XP_021699430.1 or XP_021699425.1 or XP_021699429.1 or XP_021699433.1 or XP_001655923.3 or XP_021699438.1 or XP_021699440.1 or XP_001655922.3 or XP_021699435.1 or XP_021699436.1 or XP_021699437.1 or XP_021699434.1. Included by getKEGGModelForOrganism (using HMMs)
- H2O + NADP+ + 3,4-Dihydroxymandelaldehyde <-> NADPH + H+ + 3,4-Dihydroxymandelate in the system. 3,4-Dihydroxymandelaldehyde:NADP+ oxidoreductase (EC 1.2.1.5), encoded by XP_021699427.1 or XP_021699431.1 or XP_021699439.1 or XP_001655925.2 or XP_021699428.1 or XP_021699426.1 or XP_021699432.1 or XP_021699430.1 or XP_021699425.1 or XP_021699429.1 or XP_021699433.1 or XP_001655923.3 or XP_021699438.1 or XP_021699440.1 or XP_001655922.3 or XP_021699435.1 or XP_021699436.1 or XP_021699437.1 or XP_021699434.1. Included by getKEGGModelForOrganism (using HMMs)
- H2O + Oxygen + L-Metanephrine <-> Hydrogen peroxide + Methylamine + 3-Methoxy-4-hydroxyphenylglycolaldehyde in the system. L-Metanephrine:oxygen oxidoreductase (deaminating) (flavin-containing) (EC 1.4.3.4), encoded by XP_001647961.1 or XP_021709562.1. Included by getKEGGModelForOrganism (using HMMs)
- H2O + NAD+ + 3-Methoxy-4-hydroxyphenylglycolaldehyde <-> NADH + H+ + 3-Methoxy-4-hydroxymandelate in the system. 3-Methoxy-4-hydroxyphenylglycolaldehyde:NAD+ oxidoreductase (EC 1.2.1.5), encoded by XP_021699427.1 or XP_021699431.1 or XP_021699439.1 or XP_001655925.2 or XP_021699428.1 or XP_021699426.1 or XP_021699432.1 or XP_021699430.1 or XP_021699425.1 or XP_021699429.1 or XP_021699433.1 or XP_001655923.3 or XP_021699438.1 or XP_021699440.1 or XP_001655922.3 or XP_021699435.1 or XP_021699436.1 or XP_021699437.1 or XP_021699434.1. Included by getKEGGModelForOrganism (using HMMs)
- H2O + NADP+ + 3-Methoxy-4-hydroxyphenylglycolaldehyde <-> NADPH + H+ + 3-Methoxy-4-hydroxymandelate in the system. 3-Methoxy-4-hydroxyphenylglycolaldehyde:NADP+ oxidoreductase (EC 1.2.1.5), encoded by XP_021699427.1 or XP_021699431.1 or XP_021699439.1 or XP_001655925.2 or XP_021699428.1 or XP_021699426.1 or XP_021699432.1 or XP_021699430.1 or XP_021699425.1 or XP_021699429.1 or XP_021699433.1 or XP_001655923.3 or XP_021699438.1 or XP_021699440.1 or XP_001655922.3 or XP_021699435.1 or XP_021699436.1 or XP_021699437.1 or XP_021699434.1. Included by getKEGGModelForOrganism (using HMMs)
- H2O + Oxygen + L-Normetanephrine <-> Ammonia + Hydrogen peroxide + 3-Methoxy-4-hydroxyphenylglycolaldehyde in the system. L-Normetanephrine:oxygen oxidoreductase (deaminating) (copper-containing) (EC 1.4.3.4), encoded by XP_001647961.1 or XP_021709562.1. Included by getKEGGModelForOrganism (using HMMs)
- Hydrogen peroxide + 2 3,5-Diiodo-L-tyrosine <-> 2 H2O + Thyroxine + Dehydroalanine in the system. MNXR100794 (EC 1.11.1.8), encoded by XP_021697891.1 or XP_021697884.1 or XP_021697885.1 or XP_021697887.1 or XP_021697888.1 or XP_021697889.1 or XP_021697890.1. Included by getKEGGModelForOrganism (using HMMs)
- Hydrogen peroxide + 3,5-Diiodo-L-tyrosine + 3-Iodo-L-tyrosine <-> 2 H2O + Dehydroalanine + Triiodothyronine in the system. MNXR100793 (EC 1.11.1.8), encoded by XP_021697891.1 or XP_021697884.1 or XP_021697885.1 or XP_021697887.1 or XP_021697888.1 or XP_021697889.1 or XP_021697890.1. Included by getKEGGModelForOrganism (using HMMs)
- L-Dopachrome <-> 5,6-Dihydroxyindole-2-carboxylate in the system. L-Dopachrome delta7-delta2-isomerase (EC 5.3.3.12), encoded by XP_001647842.1 or XP_021693065.1 or XP_021693066.1 or XP_001647843.2 or XP_001647841.1 or XP_001652709.2 or XP_001658066.2 or XP_001651385.1 or XP_021696763.1 or XP_021696762.1 or XP_001652469.2 or XP_021693794.1 or XP_021694130.1. Included by getKEGGModelForOrganism (using HMMs)
- 3,5-Diiodo-L-tyrosine + Hydroiodic acid <-> Iodine + 3-Iodo-L-tyrosine in the system. MNXR138528 (EC 1.11.1.8), encoded by XP_021697891.1 or XP_021697884.1 or XP_021697885.1 or XP_021697887.1 or XP_021697888.1 or XP_021697889.1 or XP_021697890.1. Included by getKEGGModelForOrganism (using HMMs)
- 3-Iodo-L-tyrosine + Hydroiodic acid <-> L-Tyrosine + Iodine in the system. MNXR138529 (EC 1.11.1.8), encoded by XP_021697891.1 or XP_021697884.1 or XP_021697885.1 or XP_021697887.1 or XP_021697888.1 or XP_021697889.1 or XP_021697890.1. Included by getKEGGModelForOrganism (using HMMs)
- L-Tyrosine <-> CO2 + Tyramine in the system. L-tyrosine carboxy-lyase (tyramine-forming) (EC 4.1.1.25, 4.1.1.28), encoded by XP_021702972.1 or XP_001648263.1 or XP_001648264.1 or XP_021702105.1 or XP_001656851.2 or XP_021702102.1 or XP_021702103.1 or XP_001656857.2 or XP_021695640.1 or XP_021695642.1 or XP_021695643.1 or XP_001661057.2. Included by getKEGGModelForOrganism (using HMMs)
- H2O + Oxygen + Tyramine <-> Ammonia + Hydrogen peroxide + 4-Hydroxyphenylacetaldehyde in the system. tyramine:oxygen oxidoreductase(deaminating)(flavin-containing) (EC 1.4.3.4, 1.4.3.21, 1.4.3.-, 1.4.9.2), encoded by XP_001647961.1 or XP_021709562.1. Included by getKEGGModelForOrganism (using HMMs)
- H2O + NAD+ + 4-Hydroxyphenylacetaldehyde <-> NADH + H+ + 4-Hydroxyphenylacetate in the system. 4-hydroxyphenylacetaldehyde:NAD+ oxidoreductase (EC 1.2.1.5, 1.2.1.29, 1.2.1.39, 1.2.1.53), encoded by XP_021699427.1 or XP_021699431.1 or XP_021699439.1 or XP_001655925.2 or XP_021699428.1 or XP_021699426.1 or XP_021699432.1 or XP_021699430.1 or XP_021699425.1 or XP_021699429.1 or XP_021699433.1 or XP_001655923.3 or XP_021699438.1 or XP_021699440.1 or XP_001655922.3 or XP_021699435.1 or XP_021699436.1 or XP_021699437.1 or XP_021699434.1. Included by getKEGGModelForOrganism (using HMMs)
- H2O + NADP+ + 4-Hydroxyphenylacetaldehyde <-> NADPH + H+ + 4-Hydroxyphenylacetate in the system. 4-Hydroxyphenylacetaldehyde:NADP+ oxidoreductase (EC 1.2.1.5), encoded by XP_021699427.1 or XP_021699431.1 or XP_021699439.1 or XP_001655925.2 or XP_021699428.1 or XP_021699426.1 or XP_021699432.1 or XP_021699430.1 or XP_021699425.1 or XP_021699429.1 or XP_021699433.1 or XP_001655923.3 or XP_021699438.1 or XP_021699440.1 or XP_001655922.3 or XP_021699435.1 or XP_021699436.1 or XP_021699437.1 or XP_021699434.1. Included by getKEGGModelForOrganism (using HMMs)
- Oxygen + L-Tyrosine + Tetrahydrobiopterin <-> H2O + Dihydrobiopterin + 3,4-Dihydroxy-L-phenylalanine in the system. L-Tyrosine,tetrahydrobiopterin:oxygen oxidoreductase (3-hydroxylating) (EC 1.14.16.2), encoded by XP_021696291.1 or XP_011493493.2. Included by getKEGGModelForOrganism (using HMMs)
- 3,4-Dihydroxy-L-phenylalanine <-> CO2 + Dopamine in the system. 3,4-Dihydroxy-L-phenylalanine carboxy-lyase (EC 4.1.1.25, 4.1.1.28), encoded by XP_021702972.1 or XP_001648263.1 or XP_001648264.1 or XP_021702105.1 or XP_001656851.2 or XP_021702102.1 or XP_021702103.1 or XP_001656857.2 or XP_021695640.1 or XP_021695642.1 or XP_021695643.1 or XP_001661057.2. Included by getKEGGModelForOrganism (using HMMs)
- Oxygen + 2 Ascorbate + Dopamine <-> H2O + L-Noradrenaline + 2 Monodehydroascorbate in the system. dopamine,ascorbate:oxygen oxidoreductase (beta-hydroxylating) (EC 1.14.17.1), encoded by XP_021707312.1 or XP_021708086.1 or XP_021710974.1 or XP_021710975.1 or XP_021705398.1 or XP_021705681.1. Included by getKEGGModelForOrganism (using HMMs)
- H2O + Oxygen + Dopamine <-> Ammonia + Hydrogen peroxide + 3,4-Dihydroxyphenylacetaldehyde in the system. 4-(2-aminoethyl)-1,2-benzenediol:oxygen oxidoreductase(deaminating)(flavin-containing) (EC 1.4.3.4, 1.4.3.21, 1.4.3.-, 1.4.9.2), encoded by XP_001647961.1 or XP_021709562.1. Included by getKEGGModelForOrganism (using HMMs)
- H2O + NAD+ + 3,4-Dihydroxyphenylacetaldehyde <-> NADH + H+ + 3,4-Dihydroxyphenylacetate in the system. 3,4-dihydroxyphenylacetaldehyde:NAD+ oxidoreductase (EC 1.2.1.5, 1.2.1.29, 1.2.1.39), encoded by XP_021699427.1 or XP_021699431.1 or XP_021699439.1 or XP_001655925.2 or XP_021699428.1 or XP_021699426.1 or XP_021699432.1 or XP_021699430.1 or XP_021699425.1 or XP_021699429.1 or XP_021699433.1 or XP_001655923.3 or XP_021699438.1 or XP_021699440.1 or XP_001655922.3 or XP_021699435.1 or XP_021699436.1 or XP_021699437.1 or XP_021699434.1. Included by getKEGGModelForOrganism (using HMMs)
- H2O + NADP+ + 3,4-Dihydroxyphenylacetaldehyde <-> NADPH + H+ + 3,4-Dihydroxyphenylacetate in the system. 3,4-Dihydroxyphenylacetaldehyde:NADP+ oxidoreductase (EC 1.2.1.5), encoded by XP_021699427.1 or XP_021699431.1 or XP_021699439.1 or XP_001655925.2 or XP_021699428.1 or XP_021699426.1 or XP_021699432.1 or XP_021699430.1 or XP_021699425.1 or XP_021699429.1 or XP_021699433.1 or XP_001655923.3 or XP_021699438.1 or XP_021699440.1 or XP_001655922.3 or XP_021699435.1 or XP_021699436.1 or XP_021699437.1 or XP_021699434.1. Included by getKEGGModelForOrganism (using HMMs)
- 3,4-Dihydroxy-L-phenylalanine + L-Dopachrome <-> Dopaquinone + 2-Carboxy-2,3-dihydro-5,6-dihydroxyindole in the system. MNXR108328, no gene assigned. Included by getKEGGModelForOrganism (using HMMs). Spontaneous reaction
- Dopaquinone <-> 2-Carboxy-2,3-dihydro-5,6-dihydroxyindole in the system. MNXR97753, no gene assigned. Included by getKEGGModelForOrganism (using HMMs). Spontaneous reaction
- H2O + Oxygen + 3-Methoxytyramine <-> Ammonia + Hydrogen peroxide + 3-Methoxy-4-hydroxyphenylacetaldehyde in the system. 3-Methoxytyramine:oxygen oxidoreductase (deaminating) (copper-containing) (EC 1.4.3.4), encoded by XP_001647961.1 or XP_021709562.1. Included by getKEGGModelForOrganism (using HMMs)
- H2O + NAD+ + 3-Methoxy-4-hydroxyphenylacetaldehyde <-> NADH + H+ + Homovanillate in the system. 3-Methoxy-4-hydroxyphenylacetaldehyde:NAD+ oxidoreductase (EC 1.2.1.5), encoded by XP_021699427.1 or XP_021699431.1 or XP_021699439.1 or XP_001655925.2 or XP_021699428.1 or XP_021699426.1 or XP_021699432.1 or XP_021699430.1 or XP_021699425.1 or XP_021699429.1 or XP_021699433.1 or XP_001655923.3 or XP_021699438.1 or XP_021699440.1 or XP_001655922.3 or XP_021699435.1 or XP_021699436.1 or XP_021699437.1 or XP_021699434.1. Included by getKEGGModelForOrganism (using HMMs)
- H2O + NADP+ + 3-Methoxy-4-hydroxyphenylacetaldehyde <-> NADPH + H+ + Homovanillate in the system. 3-Methoxy-4-hydroxyphenylacetaldehyde:NADP+ oxidoreductase (EC 1.2.1.5), encoded by XP_021699427.1 or XP_021699431.1 or XP_021699439.1 or XP_001655925.2 or XP_021699428.1 or XP_021699426.1 or XP_021699432.1 or XP_021699430.1 or XP_021699425.1 or XP_021699429.1 or XP_021699433.1 or XP_001655923.3 or XP_021699438.1 or XP_021699440.1 or XP_001655922.3 or XP_021699435.1 or XP_021699436.1 or XP_021699437.1 or XP_021699434.1. Included by getKEGGModelForOrganism (using HMMs)
- L-Dopachrome <-> CO2 + 5,6-Dihydroxyindole in the system. MNXR148291, no gene assigned. Included by getKEGGModelForOrganism (using HMMs). Spontaneous reaction

Genes: XP_021702972.1, XP_001648263.1, XP_001648264.1, XP_021702105.1, XP_001656851.2, XP_021702102.1, XP_021702103.1, XP_001656857.2, XP_021695640.1, XP_021695642.1, XP_021695643.1, XP_001661057.2, XP_001656748.2, XP_021706802.1, XP_021706801.1, XP_001655800.2, XP_021696291.1, XP_011493493.2, XP_001647961.1, XP_021709562.1, XP_001663831.2, XP_021707312.1, XP_021708086.1, XP_021710974.1, XP_021710975.1, XP_021705398.1, XP_021705681.1, XP_001662131.2, XP_001648863.2, XP_001654511.2, XP_021699065.1, XP_021699063.1, XP_001654510.2, XP_011493547.2, XP_021695235.1, XP_001654493.2, XP_021699064.1, XP_021699427.1, XP_021699431.1, XP_021699439.1, XP_001655925.2, XP_021699428.1, XP_021699426.1, XP_021699432.1, XP_021699430.1, XP_021699425.1, XP_021699429.1, XP_021699433.1, XP_001655923.3, XP_021699438.1, XP_021699440.1, XP_001655922.3, XP_021699435.1, XP_021699436.1, XP_021699437.1, XP_021699434.1, XP_021693777.1, XP_001662086.2, XP_021697891.1, XP_021697884.1, XP_021697885.1, XP_021697887.1, XP_021697888.1, XP_021697889.1, XP_021697890.1, XP_001647842.1, XP_021693065.1, XP_021693066.1, XP_001647843.2, XP_001647841.1, XP_001652709.2, XP_001658066.2, XP_001651385.1, XP_021696763.1, XP_021696762.1, XP_001652469.2, XP_021693794.1, XP_021694130.1, XP_021705167.1, XP_021706998.1, XP_021706447.1

Subsystem: Tyrosine metabolism